Pathway: Biosynthesis of secondary metabolites - Cyanobacterium endosymbiont of Rhopalodia gibberula (part 2 of 2)
KEGG pathway cer01110
Organism: Cyanobacterium endosymbiont of Rhopalodia gibberula (Prokaryotes > Bacteria > Cyanobacteriota > unclassified Cyanobacteria)
Projected from a reference pathway through KEGG orthologs, so not all of it need apply to this organism.

Further reactions
D-Mannose 1-phosphate <=> GDP-mannose. GTP + D-Mannose 1-phosphate <=> Diphosphate + GDP-mannose (R00885, EC 2.7.7.13). Catalysed by mannose-1-phosphate guanylyltransferase: RGRSB_0622; mannose-1-phosphate guanylyltransferase: manC (RGRSB_0758); mannose-1-phosphate guanylyltransferase / phosphomannomutase: RGRSB_1874.
Uroporphyrinogen III <=> Precorrin 2. 2 S-Adenosyl-L-methionine + Uroporphyrinogen III <=> 2 S-Adenosyl-L-homocysteine + Precorrin 2 (R03194, EC 2.1.1.107). Catalysed by uroporphyrin-III C-methyltransferase: cobA (RGRSB_1663); uroporphyrinogen III methyltransferase / synthase: hemD.
Anthraniloyl-CoA <=> 2-Methylquinolin-4-ol. Anthraniloyl-CoA + 2 Malonyl-CoA <=> 2-Methylquinolin-4-ol + 3 CO2 + 3 CoA (R12049, EC 2.3.1.-). Catalysed by acyl carrier protein: acp (RGRSB_1271).
Indoleglycerol phosphate <=> Indole. Indoleglycerol phosphate <=> Indole + D-Glyceraldehyde 3-phosphate (R02340, EC 4.2.1.20). Catalysed by tryptophan synthase alpha chain: trpA; tryptophan synthase beta chain: trpB.
L-Methionine <=> S-Adenosyl-L-methionine. Orthophosphate + Diphosphate + S-Adenosyl-L-methionine <=> ATP + L-Methionine + H2O (R00177, EC 2.5.1.6). Catalysed by S-adenosylmethionine synthetase: metK (RGRSB_1630).
Acetyl-CoA + Oxaloacetate <=> Citrate. Citrate + CoA <=> Acetyl-CoA + H2O + Oxaloacetate (R00351, EC 2.3.3.1). Catalysed by citrate synthase: gltA (RGRSB_0371).
Citrate <=> cis-Aconitate. Citrate <=> cis-Aconitate + H2O (R01325, EC 4.2.1.3). Catalysed by aconitate hydratase 2 / 2-methylisocitrate dehydratase: acnB (RGRSB_1058).
cis-Aconitate <=> Isocitrate. Isocitrate <=> cis-Aconitate + H2O (R01900, EC 4.2.1.3). Catalysed by aconitate hydratase 2 / 2-methylisocitrate dehydratase: acnB.
dTDP-glucose <=> dTDP-4-oxo-6-deoxy-D-glucose. dTDP-glucose <=> dTDP-4-oxo-6-deoxy-D-glucose + H2O (R06513, EC 4.2.1.46). Catalysed by dTDP-glucose 4,6-dehydratase: RGRSB_0550.
L-Arogenate <=> L-Tyrosine. L-Arogenate + NADP+ <=> L-Tyrosine + CO2 + NADPH + H+ (R00733, EC 1.3.1.78). Catalysed by arogenate dehydrogenase (NADP+): tyrA (RGRSB_0377).
L-Arogenate <=> L-Phenylalanine. L-Arogenate <=> L-Phenylalanine + H2O + CO2 (R00691, EC 4.2.1.51). Catalysed by prephenate dehydratase: pheA.
2-Methyl-6-solanyl-1,4-benzoquinol <=> Plastoquinol-9. S-Adenosyl-L-methionine + 2-Methyl-6-solanyl-1,4-benzoquinol <=> S-Adenosyl-L-homocysteine + Plastoquinol-9 (R10709, EC 2.1.1.295). Catalysed by MPBQ/MSBQ methyltransferase: RGRSB_0258.
trans,trans-Farnesyl diphosphate <=> di-trans,poly-cis-Undecaprenyl diphosphate. trans,trans-Farnesyl diphosphate + 8 Isopentenyl diphosphate <=> di-trans,poly-cis-Undecaprenyl diphosphate + 8 Diphosphate (R06447, EC 2.5.1.31). Catalysed by undecaprenyl diphosphate synthase: uppS (RGRSB_1516).
Acyl-carrier protein + Malonyl-CoA <=> Malonyl-[acyl-carrier protein]. Malonyl-CoA + Acyl-carrier protein <=> CoA + Malonyl-[acyl-carrier protein] (R01626, EC 2.3.1.39). Catalysed by [acyl-carrier-protein] S-malonyltransferase: fabD (RGRSB_1727).
Acetyl-CoA <=> Malonyl-CoA. ATP + Acetyl-CoA + HCO3- <=> ADP + Orthophosphate + Malonyl-CoA (R00742, EC 6.4.1.2). Catalysed by acetyl-CoA carboxylase, biotin carboxylase subunit: accC (RGRSB_0940); acetyl-CoA carboxylase carboxyl transferase subunit alpha: accA (RGRSB_1294); acetyl-CoA carboxylase carboxyl transferase subunit beta: accD (RGRSB_1703); acetyl-CoA carboxylase biotin carboxyl carrier protein: accB (RGRSB_1184).
cis-beta-D-Glucosyl-2-hydroxycinnamate <=> cis-2-Hydroxycinnamate. cis-beta-D-Glucosyl-2-hydroxycinnamate + H2O <=> cis-2-Hydroxycinnamate + D-Glucose (R04998, EC 3.2.1.21). Catalysed by beta-glucosidase: RGRSB_0186.
Malonyl-CoA <=> Dodecanoyl-[acyl-carrier protein]. Malonyl-CoA + Acetyl-CoA <=> Dodecanoyl-[acyl-carrier protein] (R11671). Catalysed by 3-oxoacyl-[acyl-carrier protein] reductase: fabG (RGRSB_1103); enoyl-[acyl-carrier protein] reductase I: fabI (RGRSB_1138); [acyl-carrier-protein] S-malonyltransferase: fabD.
L-Aspartate <=> Oxaloacetate. L-Aspartate + 2-Oxoglutarate <=> Oxaloacetate + L-Glutamate (R00355, EC 2.6.1.1). Catalysed by aspartate aminotransferase: aspC.
Pyruvate <=> Phosphoenolpyruvate. ATP + Pyruvate + H2O <=> AMP + Phosphoenolpyruvate + Orthophosphate (R00199, EC 2.7.9.2). Catalysed by pyruvate, water dikinase: RGRSB_1019.
Pyruvate <=> Phosphoenolpyruvate. ATP + Pyruvate <=> ADP + Phosphoenolpyruvate (R00200, EC 2.7.1.40). Catalysed by pyruvate kinase: pykF (RGRSB_1238).
Pyruvate <=> Acetyl-CoA. Pyruvate + CoA + NAD+ <=> Acetyl-CoA + CO2 + NADH + H+ (R00209, EC 1.2.1.104). Catalysed by pyruvate dehydrogenase E1 component subunit alpha: pdhA (RGRSB_0448); pyruvate dehydrogenase E1 component subunit beta: pdhB (RGRSB_1256); dihydrolipoyl dehydrogenase: lpdA; pyruvate dehydrogenase E2 component (dihydrolipoyllysine-residue acetyltransferase): pdhC (RGRSB_0429).
4-Coumarate <=> 4-Hydroxystyrene. 4-Coumarate <=> 4-Hydroxystyrene + CO2 (R02952, EC 4.1.1.102). Catalysed by flavin prenyltransferase: RGRSB_0343.
L-Tyrosine <=> 3-(4-Hydroxyphenyl)pyruvate. L-Tyrosine + 2-Oxoglutarate <=> 3-(4-Hydroxyphenyl)pyruvate + L-Glutamate (R00734, EC 2.6.1.1, 2.6.1.9). Catalysed by aspartate aminotransferase: aspC; histidinol-phosphate aminotransferase: hisC.
Geranylgeranyl diphosphate <=> all-trans-Nonaprenyl diphosphate. Geranylgeranyl diphosphate + 5 Isopentenyl diphosphate <=> all-trans-Nonaprenyl diphosphate + 5 Diphosphate (R09251, EC 2.5.1.85). Catalysed by all-trans-nonaprenyl-diphosphate synthase: sds (RGRSB_0382).
Dimethylallyl diphosphate <=> tRNA containing 6-isopentenyladenosine. Dimethylallyl diphosphate + tRNA adenine <=> Diphosphate + tRNA containing 6-isopentenyladenosine (R01122, EC 2.5.1.75). Catalysed by tRNA dimethylallyltransferase: miaA (RGRSB_1247).
Dimethylallyl diphosphate <=> 1-Hydroxy-2-methyl-2-butenyl 4-diphosphate. Dimethylallyl diphosphate + 2 Oxidized ferredoxin + H2O <=> 1-Hydroxy-2-methyl-2-butenyl 4-diphosphate + 2 Reduced ferredoxin + 2 H+ (R08210, EC 1.17.7.4). Catalysed by 4-hydroxy-3-methylbut-2-en-1-yl diphosphate reductase: RGRSB_1711.
2-Oxoglutarate <=> Succinyl-CoA. 2-Oxoglutarate + CoA + NAD+ <=> Succinyl-CoA + CO2 + NADH + H+ (R08549, EC 1.2.1.105). Catalysed by dihydrolipoyl dehydrogenase: lpdA.
L-Glutamate <=> L-Glutamyl 5-phosphate. ATP + L-Glutamate <=> ADP + L-Glutamyl 5-phosphate (R00239, EC 2.7.2.11). Catalysed by glutamate 5-kinase: proB (RGRSB_1931).
L-Glutamate <=> N-Acetyl-L-glutamate. Acetyl-CoA + L-Glutamate <=> CoA + N-Acetyl-L-glutamate (R00259, EC 2.3.1.1). Catalysed by glutamate N-acetyltransferase / amino-acid N-acetyltransferase: argJ (RGRSB_1498).
N-Acetyl-L-glutamate <=> N-Acetyl-L-glutamate 5-phosphate. ATP + N-Acetyl-L-glutamate <=> ADP + N-Acetyl-L-glutamate 5-phosphate (R02649, EC 2.7.2.8). Catalysed by acetylglutamate kinase: argB (RGRSB_0174).
Uroporphyrinogen I <=> Coproporphyrinogen I. Uroporphyrinogen I <=> Coproporphyrinogen I + 4 CO2 (R04972, EC 4.1.1.37). Catalysed by uroporphyrinogen decarboxylase: hemE.
Protoporphyrin <=> Magnesium protoporphyrin. ATP + Protoporphyrin + Magnesium cation + H2O <=> ADP + Orthophosphate + Magnesium protoporphyrin + 2 H+ (R03877, EC 6.6.1.1). Catalysed by magnesium chelatase subunit H: RGRSB_0428; magnesium chelatase subunit D: RGRSB_0687; magnesium chelatase subunit I: RGRSB_0198.
Magnesium protoporphyrin <=> Magnesium protoporphyrin monomethyl ester. S-Adenosyl-L-methionine + Magnesium protoporphyrin <=> S-Adenosyl-L-homocysteine + Magnesium protoporphyrin monomethyl ester (R04237, EC 2.1.1.11). Catalysed by magnesium-protoporphyrin O-methyltransferase: RGRSB_1609.
Magnesium protoporphyrin monomethyl ester <=> 13(1)-Hydroxy-magnesium-protoporphyrin IX 13-monomethyl ester. Magnesium protoporphyrin monomethyl ester + NADPH + H+ + Oxygen <=> 13(1)-Hydroxy-magnesium-protoporphyrin IX 13-monomethyl ester + NADP+ + H2O (R06265, EC 1.14.13.81). Catalysed by magnesium-protoporphyrin IX monomethyl ester (oxidative) cyclase: RGRSB_0189.
13(1)-Hydroxy-magnesium-protoporphyrin IX 13-monomethyl ester <=> 13(1)-Oxo-magnesium-protoporphyrin IX 13-monomethyl ester. 13(1)-Hydroxy-magnesium-protoporphyrin IX 13-monomethyl ester + NADPH + H+ + Oxygen <=> 13(1)-Oxo-magnesium-protoporphyrin IX 13-monomethyl ester + NADP+ + 2 H2O (R06266, EC 1.14.13.81). Catalysed by magnesium-protoporphyrin IX monomethyl ester (oxidative) cyclase: RGRSB_0189.
13(1)-Oxo-magnesium-protoporphyrin IX 13-monomethyl ester <=> Divinylprotochlorophyllide. 13(1)-Oxo-magnesium-protoporphyrin IX 13-monomethyl ester + NADPH + H+ + Oxygen <=> Divinylprotochlorophyllide + NADP+ + 2 H2O (R06267, EC 1.14.13.81). Catalysed by magnesium-protoporphyrin IX monomethyl ester (oxidative) cyclase: RGRSB_0189.
Biliverdin <=> (3Z)-Phycocyanobilin. Biliverdin + 4 Reduced ferredoxin <=> (3Z)-Phycocyanobilin + 4 Oxidized ferredoxin (R05817, EC 1.3.7.5). Catalysed by phycocyanobilin:ferredoxin oxidoreductase: RGRSB_1795.
Heme <=> Heme O. Heme + H2O + trans,trans-Farnesyl diphosphate <=> Heme O + Diphosphate (R07411, EC 2.5.1.141). Catalysed by heme o synthase: ctaB (RGRSB_1245).
Heme O <=> Heme A. Heme O + H2O + 2 Acceptor <=> Heme A + 2 Reduced acceptor (R07412, EC 1.17.99.9). Catalysed by heme a synthase: RGRSB_1246.
3-Phospho-D-glycerate <=> 3-Phospho-D-glyceroyl phosphate. ATP + 3-Phospho-D-glycerate <=> ADP + 3-Phospho-D-glyceroyl phosphate (R01512, EC 2.7.2.3). Catalysed by phosphoglycerate kinase: pgk (RGRSB_0564).
3-Phospho-D-glycerate <=> 3-Phosphonooxypyruvate. 3-Phospho-D-glycerate + NAD+ <=> 3-Phosphonooxypyruvate + NADH + H+ (R01513, EC 1.1.1.95). Catalysed by D-3-phosphoglycerate dehydrogenase / 2-oxoglutarate reductase: serA (RGRSB_1721).
L-Homocysteine <=> L-Methionine. 5-Methyltetrahydrofolate + L-Homocysteine <=> Tetrahydrofolate + L-Methionine (R00946, EC 2.1.1.13). Catalysed by 5-methyltetrahydrofolate--homocysteine methyltransferase: metH (RGRSB_0352).
2-(2'-Methylthio)ethylmalic acid <=> 3-(2'-Methylthio)ethylmalic acid (R08620, EC 4.2.1.170). Catalysed by 3-isopropylmalate/(R)-2-methylmalate dehydratase large subunit: leuC.
2-Oxo-5-methylthiopentanoic acid <=> Homomethionine. 2-Oxo-5-methylthiopentanoic acid + L-Amino acid <=> Homomethionine + 2-Oxo acid (R08622, EC 2.6.1.-). Catalysed by branched-chain amino acid aminotransferase: ilvE.
2-Phospho-D-glycerate <=> Phosphoenolpyruvate. 2-Phospho-D-glycerate <=> Phosphoenolpyruvate + H2O (R00658, EC 4.2.1.11). Catalysed by enolase 1/2/3: eno (RGRSB_1797).
2-Phospho-D-glycerate <=> 3-Phospho-D-glycerate (R01518, EC 5.4.2.12). Catalysed by 2,3-bisphosphoglycerate-independent phosphoglycerate mutase: gpmI (RGRSB_1422).
Ammonia <=> L-Glutamine. L-Glutamine + H2O <=> L-Glutamate + Ammonia (R00256, EC 3.5.1.2, 6.3.5.5). Catalysed by carbamoyl-phosphate synthase large subunit: carB; carbamoyl-phosphate synthase small subunit: carA; phosphoribosylformylglycinamidine synthase subunit PurQ / glutaminase: purQ (RGRSB_0436).
L-Proline <=> (S)-1-Pyrroline-5-carboxylate. L-Proline + NAD+ <=> (S)-1-Pyrroline-5-carboxylate + NADH + H+ (R01248, EC 1.5.1.2). Catalysed by pyrroline-5-carboxylate reductase: proC (RGRSB_1002).
L-Proline <=> (S)-1-Pyrroline-5-carboxylate. L-Proline + NADP+ <=> (S)-1-Pyrroline-5-carboxylate + NADPH + H+ (R01251, EC 1.5.1.2). Catalysed by pyrroline-5-carboxylate reductase: proC.
ATP + Glycerol <=> ADP + sn-Glycerol 3-phosphate (R00847, EC 2.7.1.30). Catalysed by glycerol kinase: glpK (RGRSB_0255).
Phosphatidate <=> CDP-diacylglycerol. CTP + Phosphatidate <=> Diphosphate + CDP-diacylglycerol (R01799, EC 2.7.7.41). Catalysed by phosphatidate cytidylyltransferase: cdsA (RGRSB_0569).
Phosphatidate <=> 1-Acyl-sn-glycerol 3-phosphate. Phosphatidate + CoA <=> 1-Acyl-sn-glycerol 3-phosphate + Acyl-CoA (R02241, EC 2.3.1.51). Catalysed by 1-acyl-sn-glycerol-3-phosphate acyltransferase: RGRSB_0028, plsC (RGRSB_0298).
1,2-Diacyl-sn-glycerol <=> Phosphatidate. ATP + 1,2-Diacyl-sn-glycerol <=> ADP + Phosphatidate (R02240, EC 2.7.1.107). Catalysed by diacylglycerol kinase (ATP): dgkA (RGRSB_1201).
Links Triacylglycerol and 1,2-Diacyl-sn-glycerol. Triacylglycerol + CoA <=> 1,2-Diacyl-sn-glycerol + Acyl-CoA (R02251, EC 2.3.1.20). Catalysed by diacylglycerol/phytol O-acyltransferase: RGRSB_1497.
Links 1,2-Diacyl-sn-glycerol and Sulfoquinovosyldiacylglycerol. UDP-6-sulfoquinovose + 1,2-Diacyl-sn-glycerol <=> Sulfoquinovosyldiacylglycerol + UDP (R06867). Catalysed by sulfoquinovosyltransferase: sqdX (RGRSB_1578).
ADP <=> ATP. ATP + NDP <=> ADP + Nucleoside triphosphate (R00331, EC 2.7.4.6). Catalysed by nucleoside-diphosphate kinase: ndk (RGRSB_1416).
L-Glutamate 5-semialdehyde <=> L-Glutamyl 5-phosphate. L-Glutamate 5-semialdehyde + Orthophosphate + NADP+ <=> L-Glutamyl 5-phosphate + NADPH + H+ (R03313, EC 1.2.1.41). Catalysed by glutamate-5-semialdehyde dehydrogenase: proA1 (RGRSB_0237), proA2 (RGRSB_1463).
N-Acetyl-L-glutamate 5-semialdehyde <=> N-Acetyl-L-glutamate 5-phosphate. N-Acetyl-L-glutamate 5-semialdehyde + Orthophosphate + NADP+ <=> N-Acetyl-L-glutamate 5-phosphate + NADPH + H+ (R03443, EC 1.2.1.38). Catalysed by N-acetyl-gamma-glutamyl-phosphate reductase: argC (RGRSB_1065).
S-Adenosylmethioninamine + Putrescine <=> Spermidine. S-Adenosylmethioninamine + Putrescine <=> 5'-Methylthioadenosine + Spermidine (R01920, EC 2.5.1.16). Catalysed by spermidine synthase: RGRSB_0238, RGRSB_1131.
sn-Glycerol 3-phosphate <=> Glycerone phosphate. sn-Glycerol 3-phosphate + FAD <=> Glycerone phosphate + FADH2 (R00848, EC 1.1.5.3). Catalysed by glycerol-3-phosphate dehydrogenase: glpD (RGRSB_0175).
sn-Glycerol 3-phosphate <=> 1-Acyl-sn-glycerol 3-phosphate. Acyl phosphate + sn-Glycerol 3-phosphate <=> 1-Acyl-sn-glycerol 3-phosphate + Orthophosphate (R12241, EC 2.3.1.275). Catalysed by acyl phosphate:glycerol-3-phosphate acyltransferase: RGRSB_1195.
D-Ribulose 5-phosphate <=> D-Xylulose 5-phosphate (R01529, EC 5.1.3.1). Catalysed by ribulose-phosphate 3-epimerase: rpe (RGRSB_0962).
2-Polyprenyl-6-methoxyphenol <=> 2-Polyprenyl-6-methoxy-1,4-benzoquinone. 2-Polyprenyl-6-methoxyphenol + Oxygen <=> 2-Polyprenyl-6-methoxy-1,4-benzoquinone + H2O (R08773, EC 1.14.13.-). Catalysed by 2-octaprenyl-6-methoxyphenol hydroxylase: RGRSB_0058.
D-Fructose 1,6-bisphosphate <=> Glycerone phosphate + D-Glyceraldehyde 3-phosphate (R01068, EC 4.1.2.13). Catalysed by fructose-bisphosphate aldolase, class II: RGRSB_1196.
D-Glyceraldehyde 3-phosphate <=> Glycerone phosphate (R01015, EC 5.3.1.1). Catalysed by triosephosphate isomerase (TIM): tpiA (RGRSB_1486).
D-Glyceraldehyde 3-phosphate <=> 3-Phospho-D-glyceroyl phosphate. D-Glyceraldehyde 3-phosphate + Orthophosphate + NAD+ <=> 3-Phospho-D-glyceroyl phosphate + NADH + H+ (R01061, EC 1.2.1.12, 1.2.1.59). Catalysed by glyceraldehyde 3-phosphate dehydrogenase (phosphorylating): gap (RGRSB_1020); glyceraldehyde-3-phosphate dehydrogenase (NAD(P)+) (phosphorylating): RGRSB_1341.
D-Glyceraldehyde 3-phosphate <=> 3-Phospho-D-glyceroyl phosphate. D-Glyceraldehyde 3-phosphate + Orthophosphate + NADP+ <=> 3-Phospho-D-glyceroyl phosphate + NADPH + H+ (R01063, EC 1.2.1.59). Catalysed by glyceraldehyde-3-phosphate dehydrogenase (NAD(P)+) (phosphorylating): RGRSB_1341.
D-Glyceraldehyde 3-phosphate + D-Fructose 6-phosphate <=> D-Erythrose 4-phosphate + D-Xylulose 5-phosphate. D-Fructose 6-phosphate + D-Glyceraldehyde 3-phosphate <=> D-Erythrose 4-phosphate + D-Xylulose 5-phosphate (R01067, EC 2.2.1.1). Catalysed by transketolase: tktA (RGRSB_0128).
D-Glyceraldehyde 3-phosphate + Sedoheptulose 7-phosphate <=> D-Xylulose 5-phosphate + D-Ribose 5-phosphate. Sedoheptulose 7-phosphate + D-Glyceraldehyde 3-phosphate <=> D-Ribose 5-phosphate + D-Xylulose 5-phosphate (R01641, EC 2.2.1.1). Catalysed by transketolase: tktA.
D-Ribose 5-phosphate <=> 5-Phospho-alpha-D-ribose 1-diphosphate. ATP + D-Ribose 5-phosphate <=> AMP + 5-Phospho-alpha-D-ribose 1-diphosphate (R01049, EC 2.7.6.1). Catalysed by ribose-phosphate pyrophosphokinase: prsA (RGRSB_1230).
D-Ribose 5-phosphate <=> D-Ribulose 5-phosphate (R01056, EC 5.3.1.6). Catalysed by ribose 5-phosphate isomerase A: rpiA (RGRSB_0410).
D-Glyceraldehyde 3-phosphate + Sedoheptulose 7-phosphate <=> D-Erythrose 4-phosphate + D-Fructose 6-phosphate. Sedoheptulose 7-phosphate + D-Glyceraldehyde 3-phosphate <=> D-Erythrose 4-phosphate + D-Fructose 6-phosphate (R08575, EC 2.2.1.2). Catalysed by transaldolase: talA (RGRSB_1877).
D-Fructose 6-phosphate <=> D-Fructose 1,6-bisphosphate. D-Fructose 1,6-bisphosphate + H2O <=> D-Fructose 6-phosphate + Orthophosphate (R00762, EC 3.1.3.11). Catalysed by fructose-1,6-bisphosphatase I: RGRSB_1228.
2-Oxoadipate <=> Glutaryl-CoA. 2-Oxoadipate + CoA + NAD+ <=> Glutaryl-CoA + CO2 + NADH + H+ (R01933, EC 1.2.1.-). Catalysed by dihydrolipoyl dehydrogenase: lpdA.
Indole <=> L-Tryptophan. L-Serine + Indole <=> L-Tryptophan + H2O (R00674, EC 4.2.1.20). Catalysed by tryptophan synthase alpha chain: trpA; tryptophan synthase beta chain: trpB.
S-Adenosyl-L-methionine <=> S-Adenosylmethioninamine. S-Adenosyl-L-methionine + H+ <=> S-Adenosylmethioninamine + CO2 (R00178, EC 4.1.1.50). Catalysed by S-adenosylmethionine decarboxylase: RGRSB_0252.
L-Arginine <=> Agmatine. L-Arginine <=> Agmatine + CO2 (R00566, EC 4.1.1.19). Catalysed by arginine decarboxylase: RGRSB_1488.
Isocitrate <=> Oxalosuccinate. Isocitrate + NADP+ <=> Oxalosuccinate + NADPH + H+ (R01899, EC 1.1.1.42). Catalysed by isocitrate dehydrogenase: icd (RGRSB_1273).
Oxalosuccinate <=> 2-Oxoglutarate. Oxalosuccinate <=> 2-Oxoglutarate + CO2 (R00268, EC 1.1.1.42). Catalysed by isocitrate dehydrogenase: icd.
(S)-Malate <=> Fumarate. (S)-Malate <=> Fumarate + H2O (R01082, EC 4.2.1.2). Catalysed by fumarate hydratase, class II: fumC (RGRSB_1801).
D-Glucose 1-phosphate <=> alpha-D-Glucose 6-phosphate (R00959, EC 5.4.2.2). Catalysed by phosphoglucomutase: pgm (RGRSB_0002).
alpha-D-Glucose 6-phosphate <=> beta-D-Glucose 6-phosphate (R02739, EC 5.3.1.9). Catalysed by glucose-6-phosphate isomerase: pgi (RGRSB_0941).
beta-D-Glucose 6-phosphate <=> D-Glucono-1,5-lactone 6-phosphate. beta-D-Glucose 6-phosphate + NADP+ <=> D-Glucono-1,5-lactone 6-phosphate + NADPH + H+ (R02736, EC 1.1.1.363, 1.1.1.49). Catalysed by glucose-6-phosphate 1-dehydrogenase: zwf (RGRSB_1227).
D-Glucono-1,5-lactone 6-phosphate <=> 6-Phospho-D-gluconate. D-Glucono-1,5-lactone 6-phosphate + H2O <=> 6-Phospho-D-gluconate (R02035, EC 3.1.1.31). Catalysed by 6-phosphogluconolactonase: pgl (RGRSB_1217).
6-Phospho-D-gluconate <=> D-Ribulose 5-phosphate. 6-Phospho-D-gluconate + NADP+ <=> D-Ribulose 5-phosphate + CO2 + NADPH + H+ (R01528, EC 1.1.1.44). Catalysed by 6-phosphogluconate dehydrogenase: gnd (RGRSB_1008).
6-Phospho-D-gluconate <=> D-Ribulose 5-phosphate. 6-Phospho-D-gluconate + NAD+ <=> D-Ribulose 5-phosphate + CO2 + NADH + H+ (R10221, EC 1.1.1.343). Catalysed by 6-phosphogluconate dehydrogenase: gnd.
beta-D-Glucose 6-phosphate <=> D-Glucono-1,5-lactone 6-phosphate. beta-D-Glucose 6-phosphate + NAD+ <=> D-Glucono-1,5-lactone 6-phosphate + NADH + H+ (R10907, EC 1.1.1.363). Catalysed by glucose-6-phosphate 1-dehydrogenase: zwf.
alpha-D-Glucose 6-phosphate <=> beta-D-Fructose 6-phosphate (R02740, EC 5.3.1.9). Catalysed by glucose-6-phosphate isomerase: pgi.
alpha-D-Glucose 6-phosphate <=> D-Fructose 6-phosphate (R13199, EC 5.3.1.9). Catalysed by glucose-6-phosphate isomerase: pgi.
D-Glucose 1-phosphate <=> D-Glucose 6-phosphate (R08639, EC 5.4.2.2). Catalysed by phosphoglucomutase: pgm.
D-Glucose 6-phosphate <=> D-Glucose. ATP + D-Glucose <=> ADP + D-Glucose 6-phosphate (R00299, EC 2.7.1.2). Catalysed by glucokinase: glk (RGRSB_1096); glucokinase: RGRSB_1355.
D-Gluconic acid <=> 6-Phospho-D-gluconate. ATP + D-Gluconic acid <=> ADP + 6-Phospho-D-gluconate (R01737, EC 2.7.1.12). Catalysed by gluconokinase: RGRSB_1223.
D-Glucose 6-phosphate <=> D-Fructose 6-phosphate (R00771, EC 5.3.1.9). Catalysed by glucose-6-phosphate isomerase: pgi.
1D-myo-Inositol 3-phosphate <=> myo-Inositol. 1D-myo-Inositol 3-phosphate + H2O <=> myo-Inositol + Orthophosphate (R01187, EC 3.1.3.25). Catalysed by myo-inositol-1(or 4)-monophosphatase: RGRSB_0225, RGRSB_1742.
Starch <=> D-Glucose 1-phosphate. Starch + Orthophosphate <=> Amylose + D-Glucose 1-phosphate (R02111, EC 2.4.1.1). Catalysed by glycogen phosphorylase: glgP (RGRSB_1950); 4-alpha-glucanotransferase: malQ (RGRSB_1289).
Succinate <=> Succinyl-CoA. ATP + Succinate + CoA <=> ADP + Orthophosphate + Succinyl-CoA (R00405, EC 6.2.1.5). Catalysed by succinyl-CoA synthetase alpha subunit: sucD (RGRSB_0322); succinyl-CoA synthetase beta subunit: sucC (RGRSB_0323).
gamma-Carotene <=> Chlorobactene. gamma-Carotene + 2 Acceptor <=> Chlorobactene + 2 Reduced acceptor (R07541, EC 1.3.99.39). Catalysed by carotenoid phi-ring synthase / carotenoid chi-ring synthase: RGRSB_1622.
(2'S)-Deoxymyxol 2'-alpha-L-fucoside <=> (3R,2'S)-Myxol 2'-alpha-L-fucoside (R07556, EC 1.14.13.-). Catalysed by beta-carotene hydroxylase: crtR.
Geranyl diphosphate <=> all-trans-Nonaprenyl diphosphate. Geranyl diphosphate + 7 Isopentenyl diphosphate <=> all-trans-Nonaprenyl diphosphate + 7 Diphosphate (R09250, EC 2.5.1.84). Catalysed by all-trans-nonaprenyl-diphosphate synthase: sds.
Links Echinenone and 3'-Hydroxyechinenone. Echinenone + 2 Reduced ferredoxin + H+ + Oxygen <=> 3'-Hydroxyechinenone + 2 Oxidized ferredoxin + H2O (R07561, EC 1.14.13.-). Catalysed by beta-carotene hydroxylase: crtR.
Penicillin <=> Penicilloic acid. Penicillin + H2O <=> Penicilloic acid (R06363, EC 3.5.2.6). Catalysed by beta-lactamase class A: RGRSB_1948.
Fe-coproporphyrin III <=> Coproporphyrin III. Fe-coproporphyrin III + 2 H+ <=> Coproporphyrin III + Fe2+ (R11329, EC 4.99.1.9). Catalysed by protoporphyrin/coproporphyrin ferrochelatase: hemH.
Aminofructose 6-phosphate <=> Iminoerythrose 4-phosphate. Aminofructose 6-phosphate + D-Ribose 5-phosphate <=> Iminoerythrose 4-phosphate + Sedoheptulose 7-phosphate (R06590, EC 2.2.1.1). Catalysed by transketolase: tktA.
AMP <=> ADP. ATP + AMP <=> 2 ADP (R00127, EC 2.7.4.3). Catalysed by adenylate kinase: adk (RGRSB_0478).
IMP <=> 1-(5'-Phosphoribosyl)-5-formamido-4-imidazolecarboxamide. IMP + H2O <=> 1-(5'-Phosphoribosyl)-5-formamido-4-imidazolecarboxamide (R01127, EC 3.5.4.10). Catalysed by phosphoribosylaminoimidazolecarboxamide formyltransferase / IMP cyclohydrolase: purH (RGRSB_0432).
IMP <=> Xanthosine 5'-phosphate. IMP + NAD+ + H2O <=> Xanthosine 5'-phosphate + NADH + H+ (R01130, EC 1.1.1.205). Catalysed by IMP dehydrogenase: guaB (RGRSB_1161).
Xanthosine 5'-phosphate <=> Xanthosine. Xanthosine 5'-phosphate + H2O <=> Xanthosine + Orthophosphate (R02719, EC 3.1.3.5). Catalysed by 5'/3'-nucleotidase: surE (RGRSB_0374), surE (RGRSB_1847).
L-Asparagine <=> L-Aspartate. L-Asparagine + H2O <=> L-Aspartate + Ammonia (R00485, EC 3.5.1.1). Catalysed by L-asparaginase: RGRSB_0011.
Sulfate <=> Adenylyl sulfate. ATP + Sulfate <=> Diphosphate + Adenylyl sulfate (R00529, EC 2.7.7.4). Catalysed by sulfate adenylyltransferase: sat (RGRSB_0339).
Ethanol <=> Acetaldehyde. Ethanol + NAD+ <=> Acetaldehyde + NADH + H+ (R00754, EC 1.1.1.1). Catalysed by S-(hydroxymethyl)glutathione dehydrogenase / alcohol dehydrogenase: RGRSB_0185.
5-Phosphoribosylamine <=> 5-Phospho-alpha-D-ribose 1-diphosphate. 5-Phosphoribosylamine + Diphosphate + L-Glutamate <=> L-Glutamine + 5-Phospho-alpha-D-ribose 1-diphosphate + H2O (R01072, EC 2.4.2.14). Catalysed by amidophosphoribosyltransferase: RGRSB_1105.
L-Leucine <=> 4-Methyl-2-oxopentanoate. L-Leucine + 2-Oxoglutarate <=> 4-Methyl-2-oxopentanoate + L-Glutamate (R01090, EC 2.6.1.42). Catalysed by branched-chain amino acid aminotransferase: ilvE.
beta-D-Glucose <=> beta-D-Glucose 6-phosphate. ATP + beta-D-Glucose <=> ADP + beta-D-Glucose 6-phosphate (R01600, EC 2.7.1.2). Catalysed by glucokinase: glk; glucokinase: RGRSB_1355.
alpha-D-Glucose <=> alpha-D-Glucose 6-phosphate. ATP + alpha-D-Glucose <=> ADP + alpha-D-Glucose 6-phosphate (R01786, EC 2.7.1.2). Catalysed by glucokinase: glk; glucokinase: RGRSB_1355.
N-Acetylornithine <=> N-Acetyl-L-glutamate 5-semialdehyde. N-Acetylornithine + 2-Oxoglutarate <=> N-Acetyl-L-glutamate 5-semialdehyde + L-Glutamate (R02283, EC 2.6.1.11). Catalysed by acetylornithine/N-succinyldiaminopimelate aminotransferase: argD (RGRSB_1154).
Bilirubin <=> Biliverdin. Bilirubin + NAD+ <=> Biliverdin + NADH + H+ (R02391, EC 1.3.1.24). Catalysed by biliverdin reductase: bvdR (RGRSB_0875).
Bilirubin <=> Biliverdin. Bilirubin + NADP+ <=> Biliverdin + NADPH + H+ (R02393, EC 1.3.1.24). Catalysed by biliverdin reductase: bvdR.
Prunasin <=> Mandelonitrile. Prunasin + H2O <=> Mandelonitrile + D-Glucose (R02558, EC 3.2.1.21). Catalysed by beta-glucosidase: RGRSB_0186.
Prunasin <=> Amygdalin. Prunasin + D-Glucose <=> Amygdalin + H2O (R02985, EC 3.2.1.21). Catalysed by beta-glucosidase: RGRSB_0186.
5-Phosphoribosylamine <=> 5'-Phosphoribosylglycinamide. ATP + 5-Phosphoribosylamine + Glycine <=> ADP + Orthophosphate + 5'-Phosphoribosylglycinamide (R04144, EC 6.3.4.13). Catalysed by phosphoribosylamine---glycine ligase: purD (RGRSB_1811).
5'-Phosphoribosylglycinamide <=> 5'-Phosphoribosyl-N-formylglycinamide. 10-Formyltetrahydrofolate + 5'-Phosphoribosylglycinamide <=> Tetrahydrofolate + 5'-Phosphoribosyl-N-formylglycinamide (R04325, EC 2.1.2.2). Catalysed by phosphoribosylglycinamide formyltransferase 1: purN (RGRSB_0601).
5'-Phosphoribosyl-N-formylglycinamide <=> 2-(Formamido)-N1-(5'-phosphoribosyl)acetamidine. ATP + 5'-Phosphoribosyl-N-formylglycinamide + L-Glutamine + H2O <=> ADP + Orthophosphate + 2-(Formamido)-N1-(5'-phosphoribosyl)acetamidine + L-Glutamate (R04463, EC 6.3.5.3). Catalysed by phosphoribosylformylglycinamidine synthase subunit PurS: RGRSB_0437; phosphoribosylformylglycinamidine synthase subunit PurQ / glutaminase: purQ; phosphoribosylformylglycinamidine synthase subunit PurL: purL (RGRSB_1104).
2-(Formamido)-N1-(5'-phosphoribosyl)acetamidine <=> Aminoimidazole ribotide. ATP + 2-(Formamido)-N1-(5'-phosphoribosyl)acetamidine <=> ADP + Orthophosphate + Aminoimidazole ribotide (R04208, EC 6.3.3.1). Catalysed by phosphoribosylformylglycinamidine cyclo-ligase: purM (RGRSB_1954).
Aminoimidazole ribotide <=> 5-Carboxyamino-1-(5-phospho-D-ribosyl)imidazole. ATP + Aminoimidazole ribotide + HCO3- <=> ADP + Orthophosphate + 5-Carboxyamino-1-(5-phospho-D-ribosyl)imidazole (R07404, EC 6.3.4.18). Catalysed by 5-(carboxyamino)imidazole ribonucleotide synthase: purK (RGRSB_1902).
5-Carboxyamino-1-(5-phospho-D-ribosyl)imidazole <=> 1-(5-Phospho-D-ribosyl)-5-amino-4-imidazolecarboxylate (R07405, EC 5.4.99.18). Catalysed by 5-(carboxyamino)imidazole ribonucleotide mutase: purE (RGRSB_0930).
1-(5-Phospho-D-ribosyl)-5-amino-4-imidazolecarboxylate <=> 1-(5'-Phosphoribosyl)-5-amino-4-(N-succinocarboxamide)-imidazole. ATP + 1-(5-Phospho-D-ribosyl)-5-amino-4-imidazolecarboxylate + L-Aspartate <=> ADP + Orthophosphate + 1-(5'-Phosphoribosyl)-5-amino-4-(N-succinocarboxamide)-imidazole (R04591, EC 6.3.2.6). Catalysed by phosphoribosylaminoimidazole-succinocarboxamide synthase: purC (RGRSB_1738).
1-(5'-Phosphoribosyl)-5-amino-4-(N-succinocarboxamide)-imidazole <=> 1-(5'-Phosphoribosyl)-5-amino-4-imidazolecarboxamide. 1-(5'-Phosphoribosyl)-5-amino-4-(N-succinocarboxamide)-imidazole <=> Fumarate + 1-(5'-Phosphoribosyl)-5-amino-4-imidazolecarboxamide (R04559, EC 4.3.2.2). Catalysed by adenylosuccinate lyase: purB (RGRSB_1187).
1-(5'-Phosphoribosyl)-5-amino-4-imidazolecarboxamide <=> 1-(5'-Phosphoribosyl)-5-formamido-4-imidazolecarboxamide. 10-Formyltetrahydrofolate + 1-(5'-Phosphoribosyl)-5-amino-4-imidazolecarboxamide <=> Tetrahydrofolate + 1-(5'-Phosphoribosyl)-5-formamido-4-imidazolecarboxamide (R04560, EC 2.1.2.3). Catalysed by phosphoribosylaminoimidazolecarboxamide formyltransferase / IMP cyclohydrolase: purH.
Chlorophyllide <=> Protochlorophyllide. Chlorophyllide + Oxidized ferredoxin + 2 ADP + 2 Orthophosphate <=> Protochlorophyllide + Reduced ferredoxin + 2 ATP + 2 H2O (R06282, EC 1.3.7.7). Catalysed by light-independent protochlorophyllide reductase subunit L: chlL (RGRSB_0504); light-independent protochlorophyllide reductase subunit N: RGRSB_0505; light-independent protochlorophyllide reductase subunit B: RGRSB_0739.
Chlorophyllide <=> Chlorophyll a. Chlorophyllide + Phytyl diphosphate <=> Chlorophyll a + Diphosphate (R06284, EC 2.5.1.62). Catalysed by chlorophyll/bacteriochlorophyll a synthase: RGRSB_1655.
Chlorophyllide b <=> Chlorophyll b. Chlorophyllide b + Phytyl diphosphate <=> Chlorophyll b + Diphosphate (R09067, EC 2.5.1.62). Catalysed by chlorophyll/bacteriochlorophyll a synthase: RGRSB_1655.
Bacteriochlorophyllide a <=> Geranylgeranyl bacteriochlorophyllide a. Geranylgeranyl diphosphate + Bacteriochlorophyllide a <=> Geranylgeranyl bacteriochlorophyllide a + Diphosphate (R11514, EC 2.5.1.133). Catalysed by chlorophyll/bacteriochlorophyll a synthase: RGRSB_1655.
Diplopterol <=> Squalene. Squalene + H2O <=> Diplopterol (R07323, EC 4.2.1.129). Catalysed by squalene-hopene/tetraprenyl-beta-curcumene cyclase: shc (RGRSB_1837).
Sucrose <=> D-Fructose. Sucrose + H2O <=> D-Fructose + D-Glucose (R00801, EC 3.2.1.20). Catalysed by alpha-glucosidase: RGRSB_0116, malZ (RGRSB_1038).
Links UDP-glucose and UDP-6-sulfoquinovose. UDP-glucose + Sulfite <=> UDP-6-sulfoquinovose + H2O (R05775, EC 3.13.1.1). Catalysed by UDP-sulfoquinovose synthase: sqdB (RGRSB_1704).
Prephytoene diphosphate <=> all-trans-Phytoene + Diphosphate (R07270, EC 2.5.1.32). Catalysed by 15-cis-phytoene synthase: crtB.
Enzyme N6-(dihydrolipoyl)lysine + NAD+ <=> Enzyme N6-(lipoyl)lysine + NADH + H+ (R07618, EC 1.8.1.4). Catalysed by dihydrolipoyl dehydrogenase: lpdA.

Other genes on the map
plsX (RGRSB_1725): putative glycerol-3-phosphate acyltransferase PlsX [K03621; EC 2.3.1.274]
RGRSB_0781: nitrilase/cyanide hydratase and apolipoprotein N-acyltransferase [K12251; EC 3.5.1.53]

Modules complete in this genome
Lysine biosynthesis, DAP aminotransferase pathway, aspartate => lysine (M00527)
Valine/isoleucine biosynthesis, pyruvate => valine / 2-oxobutanoate => isoleucine (M00019)
Cysteine biosynthesis, serine => cysteine (M00021)
Tryptophan biosynthesis, chorismate => tryptophan (M00023)
Threonine biosynthesis, aspartate => homoserine => threonine (M00018)
Heme biosynthesis, plants and bacteria, glutamate => heme (M00121)
Lycopene biosynthesis, geranylgeranyl-PP => lycopene (M00097)
Leucine biosynthesis, 2-oxoisovalerate => 2-oxoisocaproate (M00432)
Zeaxanthin biosynthesis, lycopene => beta-carotene => zeaxanthin (M01045)
